Glycine, serine and threonine metabolism - Pseudomonas sp. ATCC 13867
KEGG pathway pdr00260
Organism: Pseudomonas sp. ATCC 13867 (Prokaryotes > Bacteria > other Gammaproteobacteria > Pseudomonas)
Derived from the reference map by orthology, which does not show that the pathway is active here.
Class: Metabolism > Amino acid metabolism

Serine is derived from 3-phospho-D-glycerate, an intermediate of glycolysis, and glycine is derived from serine. Threonine is an essential amino acid, which animals cannot synthesize. In bacteria and plants, threonine is derived from aspartate.

Betaine degradation, bacteria, betaine => pyruvate (module M00975, complete in this genome):
(1) Betaine => N,N-Dimethylglycine. Betaine + NADH + H+ + Oxygen <=> N,N-Dimethylglycine + NAD+ + Formaldehyde + H2O (R13016, EC 1.14.13.251). Catalysed by glycine betaine monooxygenase A: H681_24520; glycine betaine monooxygenase B: H681_24525.
(2) N,N-Dimethylglycine => Sarcosine. N,N-Dimethylglycine + 2 Oxidized ferredoxin + H2O <=> Sarcosine + Formaldehyde + 2 Reduced ferredoxin + 2 H+ (R13028, EC 1.5.7.3). Catalysed by N,N-dimethylglycine/sarcosine dehydrogenase: H681_24505; N,N-dimethylglycine/sarcosine dehydrogenase ferredoxin subunit: H681_24500; N,N-dimethylglycine/sarcosine catabolism electron transfer flavoprotein subunit alpha: H681_24495; N,N-dimethylglycine/sarcosine catabolism electron transfer flavoprotein subunit beta: H681_24490.
(3) Sarcosine => Glycine. Sarcosine + H2O + Oxygen <=> Glycine + Formaldehyde + Hydrogen peroxide (R00610, EC 1.5.3.1). Catalysed by sarcosine oxidase, subunit alpha: H681_24575; sarcosine oxidase, subunit beta: H681_24565; sarcosine oxidase, subunit delta: H681_24570; sarcosine oxidase, subunit gamma: H681_24580. Alternatively: Sarcosine + Tetrahydrofolate + Oxygen <=> Glycine + 5,10-Methylenetetrahydrofolate + Hydrogen peroxide (R12967, EC 1.5.3.24). Catalysed by sarcosine oxidase, subunit alpha: H681_24575; sarcosine oxidase, subunit beta: H681_24565; sarcosine oxidase, subunit delta: H681_24570; sarcosine oxidase, subunit gamma: H681_24580. Alternatively: Sarcosine + 2 Oxidized ferredoxin + H2O <=> Glycine + Formaldehyde + 2 Reduced ferredoxin + 2 H+ (R13029, EC 1.5.7.3). Catalysed by N,N-dimethylglycine/sarcosine dehydrogenase: H681_24505; N,N-dimethylglycine/sarcosine dehydrogenase ferredoxin subunit: H681_24500; N,N-dimethylglycine/sarcosine catabolism electron transfer flavoprotein subunit alpha: H681_24495; N,N-dimethylglycine/sarcosine catabolism electron transfer flavoprotein subunit beta: H681_24490.
(4) Glycine <=> L-Serine. 5,10-Methylenetetrahydrofolate + Glycine + H2O <=> Tetrahydrofolate + L-Serine (R00945, EC 2.1.2.1). Catalysed by glycine hydroxymethyltransferase: H681_24560, glyA (H681_04350).
(5) L-Serine => Pyruvate. L-Serine <=> Pyruvate + Ammonia (R00220, EC 4.3.1.17, 4.3.1.19). Catalysed by L-serine dehydratase: H681_06985, H681_25030; threonine dehydratase: H681_23575, H681_00245.

Threonine biosynthesis, aspartate => homoserine => threonine (module M00018, complete in this genome):
(1) L-Aspartate => 4-Phospho-L-aspartate. ATP + L-Aspartate <=> ADP + 4-Phospho-L-aspartate (R00480, EC 2.7.2.4). Catalysed by aspartate kinase: H681_08655.
(2) 4-Phospho-L-aspartate => L-Aspartate 4-semialdehyde. L-Aspartate 4-semialdehyde + Orthophosphate + NADP+ <=> 4-Phospho-L-aspartate + NADPH + H+ (R02291, EC 1.2.1.11). Catalysed by aspartate-semialdehyde dehydrogenase: H681_16700.
(3) L-Aspartate 4-semialdehyde <=> L-Homoserine. L-Homoserine + NAD+ <=> L-Aspartate 4-semialdehyde + NADH + H+ (R01773, EC 1.1.1.3). Catalysed by homoserine dehydrogenase: H681_18635. Alternatively: L-Homoserine + NADP+ <=> L-Aspartate 4-semialdehyde + NADPH + H+ (R01775, EC 1.1.1.3). Catalysed by homoserine dehydrogenase: H681_18635.
(4) L-Homoserine => O-Phospho-L-homoserine. ATP + L-Homoserine <=> ADP + O-Phospho-L-homoserine (R01771, EC 2.7.1.39). Catalysed by phosphoserine / homoserine phosphotransferase: thrH (H681_10555); homoserine kinase type II: H681_01025.
(5) O-Phospho-L-homoserine => L-Threonine. O-Phospho-L-homoserine + H2O <=> L-Threonine + Orthophosphate (R01466, EC 4.2.3.1). Catalysed by threonine synthase: H681_18630.

Ectoine degradation, ectoine => aspartate (module M00919, complete in this genome):
(1) Ectoine => N(alpha)-Acetyl-L-2,4-diaminobutyrate. Ectoine + H2O <=> N(alpha)-Acetyl-L-2,4-diaminobutyrate (R09800, EC 3.5.4.44). Catalysed by ectoine hydrolase: H681_00255.
(2) N(alpha)-Acetyl-L-2,4-diaminobutyrate => L-2,4-Diaminobutanoate. N(alpha)-Acetyl-L-2,4-diaminobutyrate + H2O <=> L-2,4-Diaminobutanoate + Acetate (R09801, EC 3.5.1.125). Catalysed by N2-acetyl-L-2,4-diaminobutanoate deacetylase: H681_00260.
(3) L-2,4-Diaminobutanoate => L-Aspartate 4-semialdehyde. L-Glutamate + L-Aspartate 4-semialdehyde <=> 2-Oxoglutarate + L-2,4-Diaminobutanoate (R06977, EC 2.6.1.76). Catalysed by L-2,4-diaminobutyrate transaminase: H681_00280.
(4) L-Aspartate 4-semialdehyde => L-Aspartate. L-Aspartate 4-semialdehyde + NAD+ + H2O <=> L-Aspartate + NADH + H+ (R09805, EC 1.2.1.-). Catalysed by aspartate-semialdehyde dehydrogenase: H681_00275.

Serine biosynthesis, glycerate-3P => serine (module M00020, complete in this genome):
(1) 3-Phospho-D-glycerate <=> 3-Phosphonooxypyruvate. 3-Phospho-D-glycerate + NAD+ <=> 3-Phosphonooxypyruvate + NADH + H+ (R01513, EC 1.1.1.95). Catalysed by D-3-phosphoglycerate dehydrogenase / 2-oxoglutarate reductase: H681_23655.
(2) 3-Phosphonooxypyruvate <=> O-Phospho-L-serine. O-Phospho-L-serine + 2-Oxoglutarate <=> 3-Phosphonooxypyruvate + L-Glutamate (R04173, EC 2.6.1.52). Catalysed by phosphoserine aminotransferase: H681_17120.
(3) O-Phospho-L-serine => L-Serine. O-Phospho-L-serine + H2O <=> L-Serine + Orthophosphate (R00582, EC 3.1.3.3). Catalysed by phosphoserine phosphatase: H681_22230; phosphoserine / homoserine phosphotransferase: thrH.

Betaine biosynthesis, choline => betaine (module M00555, complete in this genome):
(1) Choline => Betaine aldehyde. Choline + Acceptor <=> Betaine aldehyde + Reduced acceptor (R01025, EC 1.1.99.1). Catalysed by choline dehydrogenase: H681_24390.
(2) Betaine aldehyde => Betaine. Betaine aldehyde + NAD+ + H2O <=> Betaine + NADH + 2 H+ (R02565, EC 1.2.1.8). Catalysed by betaine-aldehyde dehydrogenase: H681_24395, H681_20235, H681_06390. Alternatively: Betaine aldehyde + NADP+ + H2O <=> Betaine + NADPH + 2 H+ (R02566, EC 1.2.1.8). Catalysed by betaine-aldehyde dehydrogenase: H681_24395, H681_20235, H681_06390.

Glycine cleavage system (module M00621, complete in this genome):
(1) Glycine + Lipoylprotein <=> [Protein]-S8-aminomethyldihydrolipoyllysine + CO2 (R03425, EC 1.4.4.2). Catalysed by glycine cleavage system P protein (glycine dehydrogenase): H681_01490.
(2) [Protein]-S8-aminomethyldihydrolipoyllysine + Tetrahydrofolate <=> Dihydrolipoylprotein + 5,10-Methylenetetrahydrofolate + Ammonia (R04125, EC 2.1.2.10). Catalysed by glycine cleavage system T protein (aminomethyltransferase): gcvT (H681_01480).
(3) Dihydrolipoylprotein => Lipoylprotein. Dihydrolipoylprotein + NAD+ <=> Lipoylprotein + NADH + H+ (R03815, EC 1.8.1.4). Catalysed by dihydrolipoyl dehydrogenase: H681_13955, H681_11010, H681_13020.
(4) From the substrate of step 2: Glycine + Tetrahydrofolate => Ammonia + 5,10-Methylenetetrahydrofolate. Glycine + Tetrahydrofolate + NAD+ <=> 5,10-Methylenetetrahydrofolate + Ammonia + CO2 + NADH + H+ (R01221, EC 1.4.1.27). Catalysed by glycine cleavage system P protein (glycine dehydrogenase): H681_01490; dihydrolipoyl dehydrogenase: H681_13955, H681_11010, H681_13020; glycine cleavage system T protein (aminomethyltransferase): gcvT; glycine cleavage system H protein: H681_01485, H681_21465.

Cysteine biosynthesis, homocysteine + serine => cysteine (module M00338, complete in this genome):
(1) L-Serine + L-Homocysteine => L-Cystathionine. L-Serine + L-Homocysteine <=> L-Cystathionine + H2O (R01290, EC 4.2.1.22). Catalysed by cystathionine beta-synthase: H681_01815.
(2) L-Cystathionine <=> L-Cysteine. L-Cystathionine + H2O <=> L-Cysteine + Ammonia + 2-Oxobutanoate (R01001, EC 4.4.1.1). Catalysed by cystathionine gamma-lyase: H681_01820.

Further reactions:
* 5-Hydroxyectoine <=> (2S,3S)-2-Acetamido-3-hydroxy-4-aminobutyrate. 5-Hydroxyectoine + H2O <=> (2S,3S)-2-Acetamido-3-hydroxy-4-aminobutyrate (R13638, EC 3.5.4.44). Catalysed by ectoine hydrolase: H681_00255.
* (2S,3S)-2-Acetamido-3-hydroxy-4-aminobutyrate => 4-Amino-L-allothreonine. (2S,3S)-2-Acetamido-3-hydroxy-4-aminobutyrate + H2O <=> 4-Amino-L-allothreonine + Acetate (R13639, EC 3.5.1.125). Catalysed by N2-acetyl-L-2,4-diaminobutanoate deacetylase: H681_00260.
* L-Threonine <=> Glycine. L-Threonine <=> Glycine + Acetaldehyde (R00751, EC 4.1.2.48). Catalysed by threonine aldolase: H681_24540, H681_08645.
* Aminoacetone => Methylglyoxal. Aminoacetone + H2O + Oxygen <=> Methylglyoxal + Ammonia + Hydrogen peroxide (R02529, EC 1.4.3.4). Catalysed by monoamine oxidase: H681_01910, H681_19690, H681_19710, H681_20780.
* Glycine <=> L-Allothreonine. L-Allothreonine <=> Glycine + Acetaldehyde (R06171, EC 4.1.2.48). Catalysed by threonine aldolase: H681_24540, H681_08645.
* L-Threonine => 2-Oxobutanoate. L-Threonine <=> 2-Oxobutanoate + Ammonia (R00996, EC 4.3.1.19). Catalysed by threonine dehydratase: H681_23575, H681_00245.
* L-Serine <=> D-Serine (R00589, EC 5.1.1.10). Catalysed by amino-acid racemase: H681_07380.
* L-Serine => L-Cysteine. L-Serine + Hydrogen sulfide <=> L-Cysteine + H2O (R00891, EC 4.2.1.22). Catalysed by cystathionine beta-synthase: H681_01815.
* L-Serine => Phosphatidylserine. CDP-diacylglycerol + L-Serine <=> CMP + Phosphatidylserine (R01800, EC 2.7.8.8). Catalysed by CDP-diacylglycerol---serine O-phosphatidyltransferase: H681_20855.
* L-Serine => L-Tryptophan. L-Serine + Indoleglycerol phosphate <=> L-Tryptophan + D-Glyceraldehyde 3-phosphate + H2O (R02722, EC 4.2.1.20). Catalysed by tryptophan synthase alpha chain: trpA (H681_00400); tryptophan synthase beta chain: H681_00405.
* D-Glycerate <=> Hydroxypyruvate. D-Glycerate + NAD+ <=> Hydroxypyruvate + NADH + H+ (R01388, EC 1.1.1.29, 1.1.1.81). Catalysed by glycerate dehydrogenase: H681_20125; glyoxylate/hydroxypyruvate/2-ketogluconate reductase: H681_19535.
* D-Glycerate <=> Hydroxypyruvate. D-Glycerate + NADP+ <=> Hydroxypyruvate + NADPH + H+ (R01392, EC 1.1.1.79, 1.1.1.81). Catalysed by glyoxylate/hydroxypyruvate/2-ketogluconate reductase: H681_19535.
* D-Glycerate => 2-Phospho-D-glycerate. D-Glycerate + ATP <=> 2-Phospho-D-glycerate + ADP (R08572, EC 2.7.1.165). Catalysed by glycerate 2-kinase: H681_07325; glycerate 2-kinase: H681_09490.
* 2-Phospho-D-glycerate <=> 3-Phospho-D-glycerate (R01518, EC 5.4.2.12). Catalysed by 2,3-bisphosphoglycerate-independent phosphoglycerate mutase: H681_23020.

Modules complete in this genome:
* Serine biosynthesis, glycerate-3P => serine (M00020)
* Cysteine biosynthesis, homocysteine + serine => cysteine (M00338)
* Threonine biosynthesis, aspartate => homoserine => threonine (M00018)
* Betaine biosynthesis, choline => betaine (M00555)
* Glycine cleavage system (M00621)
* Betaine degradation, bacteria, betaine => pyruvate (M00975)
* Ectoine degradation, ectoine => aspartate (M00919)
